One subsystem of Mergem of draft translated to metanetx (mergem v1.1.0) (natJimenez/eukaryo_methods), a genome-scale metabolic model of an organism or community that the file does not name: 3 reactions and 8 genes.
The model file names no subsystems; reactions are grouped by the subsystem or pathway that their identifiers have in BiGG, VMH, KEGG or MetaCyc, so a group may be only a fragment of its pathway.

1. dihydropyrimidine dehydrogenase
   5,6-dihydrouracil + NADP+ ⇌ uracil + NADPH + H+  (cytosol)
   Genes: gp_EGV__NINE____NINE____THREE____SEVEN____ZERO______FOUR____SIX______ONE__ or gp_EGV__NINE____NINE____SIX____FIVE____THREE______FOUR____SIX______ONE__ or gp_EGW__ONE____TWO____ZERO____FIVE____ONE______FOUR____SIX______ONE__

2. dihydropyrimidinase
   H2O + 5,6-dihydrouracil ⇌ H+ + 3-ureidopropanoate  (cytosol)
   Genes: gp_EGW__ZERO____FIVE____SEVEN____NINE____SIX______FOUR____SIX______ONE__ or gp_EGV__NINE____SIX____TWO____SIX____TWO______FOUR____SIX______ONE__ or gp_EGW__ONE____THREE____EIGHT____ONE____FOUR______FOUR____SIX______ONE__ or gp_EGW__ZERO____SIX____THREE____FIVE____SEVEN______FOUR____SIX______ONE__

3. β-ureidopropionase
   3-ureidopropanoate + H2O + 2 H+ → β-alanine + ammonium + CO2  (cytosol)
   Genes: gp_EGW__ONE____TWO____ONE____FOUR____FOUR______FOUR____SIX______ONE__

Genes: gp_EGV__NINE____NINE____THREE____SEVEN____ZERO______FOUR____SIX______ONE__, gp_EGV__NINE____NINE____SIX____FIVE____THREE______FOUR____SIX______ONE__, gp_EGW__ONE____TWO____ZERO____FIVE____ONE______FOUR____SIX______ONE__, gp_EGW__ONE____TWO____ONE____FOUR____FOUR______FOUR____SIX______ONE__, gp_EGW__ZERO____FIVE____SEVEN____NINE____SIX______FOUR____SIX______ONE__, gp_EGV__NINE____SIX____TWO____SIX____TWO______FOUR____SIX______ONE__, gp_EGW__ONE____THREE____EIGHT____ONE____FOUR______FOUR____SIX______ONE__, gp_EGW__ZERO____SIX____THREE____FIVE____SEVEN______FOUR____SIX______ONE__

Subsystem: uracil degradation I (reductive)